AGORA 1.03 Curtobacterium flaccumfaciens UCD-AKU: Pentose phosphate pathway
Organism: Curtobacterium flaccumfaciens UCD-AKU
23 reactions and 30 genes.

- ATP + 2-deoxy-D-ribose => 2-deoxy-D-ribose 5-phosphate(2-) + ADP + H+ in the cytosol. Deoxyribokinase (EC 2.7.1.15), encoded by g.31863.CDS.516.
- 2-deoxy-D-ribose 5-phosphate(2-) <=> acetaldehyde + Glyceraldehyde 3-phosphate in the cytosol. 2-Deoxy-D-ribose-5-phosphate acetaldehyde-lyase, encoded by g.31863.CDS.470.
- Glyceraldehyde 3-phosphate + Sedoheptulose 7-phosphate <=> D-Erythrose 4-phosphate + D-Fructose 6-phosphate in the cytosol. Transaldolase (EC 2.2.1.2), encoded by 1292022.3.peg.173 or 1292022.3.peg.3356.
- Sedoheptulose 1,7-bisphosphate <=> Dihydroxyacetone phosphate + D-Erythrose 4-phosphate in the cytosol. Sedoheptulose 1,7-bisphosphate D-glyceraldehyde-3-phosphate-lyase (EC 4.1.2, 4.1.2.13), encoded by g.31863.CDS.2645.
- D-Erythrose 4-phosphate + D-xylulose 5-phosphate(2-) <=> D-Fructose 6-phosphate + Glyceraldehyde 3-phosphate in the cytosol. Transketolase (EC 2.2.1.1), encoded by 1292022.3.peg.174.
- alpha-D-Ribose 5-phosphate + D-xylulose 5-phosphate(2-) <=> Glyceraldehyde 3-phosphate + Sedoheptulose 7-phosphate in the cytosol. Transketolase (EC 2.2.1.1), encoded by 1292022.3.peg.174.
- ATP + Sedoheptulose 7-phosphate => ADP + H+ + Sedoheptulose 1,7-bisphosphate in the cytosol. ATPSedoheptulose 7-phosphate 1-phosphotransferase (EC 2.7.1, 2.7.1.11), encoded by g.31863.CDS.905.
- Gluconolactone + H2O <=> D-gluconate + H+ in the cytosol. D-Glucono-1,5-lactone lactonohydrolase, encoded by 1292022.3.peg.444.
- ATP + D-gluconate => 6-Phospho-D-gluconate + ADP + H+ in the cytosol. gluconokinase (EC 2.7.1.12), encoded by (g.31863.CDS.2888 or g.31863.CDS.1232 or g.31863.CDS.2334) or (g.31863.CDS.2888 or g.31863.CDS.2334 or g.31863.CDS.1232).
- 6-Phospho-D-gluconate + NADP+ => CO2 + NADPH + D-ribulose 5-phosphate(2-) in the cytosol. Phosphogluconate Dehydrogenase (EC 1.1.1.351, 1.1.1.44), encoded by 1292022.3.peg.2871 or 1292022.3.peg.711.
- D-ribulose 5-phosphate(2-) <=> D-xylulose 5-phosphate(2-) in the cytosol. Ribulose 5-Phosphate 3-Epimerase (EC 5.1.3.1), encoded by g.31863.CDS.655 or g.31863.CDS.1885.
- phosphate + D-xylulose 5-phosphate(2-) => Acetyl phosphate + Glyceraldehyde 3-phosphate + H2O in the cytosol. D-Xylulose 5-phosphate D-glyceraldehyde-3-phosphate-lyase, encoded by g.31863.CDS.124.
- alpha-D-Ribose 5-phosphate <=> D-ribulose 5-phosphate(2-) in the cytosol. Ribose-5-Phosphate Isomerase (EC 5.3.1.6), encoded by 1292022.3.peg.1455 or 1292022.3.peg.2113 or 1292022.3.peg.3414.
- 6-Phospho-D-gluconate + NAD+ => CO2 + NADH + D-ribulose 5-phosphate(2-) in the cytosol. phosphogluconate dehydrogenase, NAD-dependent, encoded by g.31863.CDS.712 or g.31863.CDS.1965.
- beta-D-glucose 6-phosphate + NADP+ <=> 6-phospho-D-glucono-1,5-lactone + H+ + NADPH in the cytosol. beta-D-Glucose-6-phosphateNADP+ 1-oxoreductase (EC 1.1.1.363, 1.1.1.49), encoded by 1292022.3.peg.1348 or 1292022.3.peg.171 or 1292022.3.peg.2742.
- D-Glucose 6-phosphate + NADP+ <=> 6-phospho-D-glucono-1,5-lactone + H+ + NADPH in the cytosol. Glucose 6-Phosphate Dehydrogenase (EC 1.1.1.363, 1.1.1.49), encoded by 1292022.3.peg.1348 or 1292022.3.peg.171 or 1292022.3.peg.2742.
- 6-phospho-D-glucono-1,5-lactone + H2O => 6-Phospho-D-gluconate + H+ in the cytosol. 6-Phosphogluconolactonase (EC 3.1.1.31), encoded by 1292022.3.peg.169.
- alpha-D-Ribose 1-phosphate <=> alpha-D-Ribose 5-phosphate in the cytosol. Phosphopentomutase (EC 5.4.2, 5.4.2.2, 5.4.2.7), encoded by g.31863.CDS.451.
- ATP + alpha-D-Ribose 5-phosphate <=> AMP + H+ + 5-Phospho-alpha-D-ribose 1-diphosphate in the cytosol. Phosphoribosylpyrophosphate Synthetase (EC 2.7.6.1), encoded by g.31863.CDS.1987.
- ATP + D-ribose => ADP + H+ + alpha-D-Ribose 5-phosphate in the cytosol. Ribokinase (EC 2.7.1.15), encoded by g.31863.CDS.516.
- ATP + D-ribulose => ADP + H+ + D-ribulose 5-phosphate(2-) in the cytosol. D-Ribulokinase, encoded by g.31863.CDS.1189 or g.31863.CDS.2048.
- ATP + L-Ribulose => ADP + H+ + L-Ribulose 5-phosphate in the cytosol. L-ribulokinase (L-ribulose) (EC 2.7.1.16), encoded by g.31863.CDS.1189.
- ATP + D-xylulose => ADP + H+ + D-xylulose 5-phosphate(2-) in the cytosol. Xylulokinase (EC 2.7.1.17), encoded by g.31863.CDS.2844.

Genes: g.31863.CDS.516, g.31863.CDS.470, g.31863.CDS.2645, 1292022.3.peg.444, 1292022.3.peg.1348, 1292022.3.peg.171, 1292022.3.peg.2742, 1292022.3.peg.2871, 1292022.3.peg.711, g.31863.CDS.712, g.31863.CDS.1965, g.31863.CDS.2888, g.31863.CDS.1232, g.31863.CDS.2334, g.31863.CDS.905, 1292022.3.peg.169, g.31863.CDS.451, g.31863.CDS.1987, g.31863.CDS.1189, g.31863.CDS.2048, g.31863.CDS.655, g.31863.CDS.1885, 1292022.3.peg.1455, 1292022.3.peg.2113, 1292022.3.peg.3414, 1292022.3.peg.173, 1292022.3.peg.3356, 1292022.3.peg.174, g.31863.CDS.124, g.31863.CDS.2844